Cardiolipin Biosynthesis CL(i-13:0/i-21:0/i-21:0/a-25:0)[rac] (SMP0486372)

Organism: Homo sapiens
Category: Metabolite Pathway / Metabolic

Reactions among these elements:
1. Dihydroxyacetone phosphate + NADH => Glycerol 3-phosphate + NAD; catalyst: Glycerol-3-phosphate dehydrogenase [NAD(+)], cytoplasmic (GPD1)
2. Isotridecanoyl-CoA + Glycerol 3-phosphate => Coenzyme A + LysoPA(i-13:0/0:0); catalyst: Glycerol-3-phosphate acyltransferase (GPAM)
3. LysoPA(i-13:0/0:0) + Isoheneicosanoyl-CoA => PA(i-13:0/i-21:0) + Coenzyme A; catalyst: 1-Acyl-sn-glycerol-3-phosphate acyltransferase epsilon (AGPAT5)
4. Cytidine triphosphate + PA(i-13:0/i-21:0) => Pyrophosphate + CDP-DG(i-13:0/i-21:0); catalyst: Phosphatidate cytidylyltransferase 2 (CDS2)
5. CDP-DG(i-13:0/i-21:0) + Glycerol 3-phosphate => PGP(i-13:0/i-21:0) + Cytidine monophosphate; catalyst: CDP-diacylglycerol--glycerol-3-phosphate 3-phosphatidyltransferase, mitochondrial (PGS1)

Proteins:
Glycerol-3-phosphate dehydrogenase [NAD(+)], cytoplasmic (GPD1, P21695); 1-Acyl-sn-glycerol-3-phosphate acyltransferase epsilon (AGPAT5, Q9NUQ2); Phosphatidate cytidylyltransferase 2 (CDS2, O95674); CDP-diacylglycerol--glycerol-3-phosphate 3-phosphatidyltransferase, mitochondrial (PGS1, Q32NB8); Phosphatidylglycerophosphatase and protein-tyrosine phosphatase 1 (PTPMT1, Q8WUK0); Cardiolipin synthase (CRLS1, Q9UJA2); Glycerol-3-phosphate acyltransferase

Genes in the diagram:
GPAM

Metabolites:
CDP-DG(i-13:0/i-21:0); CDP-DG(i-21:0/a-25:0); Coenzyme A; Cytidine monophosphate; Cytidine triphosphate; Dihydroxyacetone phosphate; Glycerol 3-phosphate; Hydrogen Ion; Isoheneicosanoyl-CoA; Isotridecanoyl-CoA; LysoPA(i-13:0/0:0); NAD; NADH; PA(i-13:0/i-21:0); PG(16:0/16:0); PGP(i-13:0/i-21:0); Phosphate; Pyrophosphate; Water

Summary:
Cardiolipin (CL) is an important component of the inner mitochondrial membrane where it constitutes about 20% of the total lipid composition. It is essential for the optimal function of numerous enzymes that are involved in mitochondrial energy metabolism (Wikipedia). Cardiolipin biosynthesis occurs mainly in the mitochondria, but there also exists an alternative synthesis route for CDP-diacylglycerol that takes place in the endoplasmic reticulum. This second route may supplement this pathway. All membrane-localized enzymes are coloured dark green in the image. First, dihydroxyacetone phosphate (or glycerone phosphate) from glycolysis is used by the cytosolic enzyme glycerol-3-phosphate dehydrogenase [NAD(+)] to synthesize sn-glycerol 3-phosphate. Second, the mitochondrial outer membrane enzyme glycerol-3-phosphate acyltransferase esterifies an acyl-group to the sn-1 position of sn-glycerol 3-phosphate to form 1-acyl-sn-glycerol 3-phosphate (lysophosphatidic acid or LPA). Third, the enzyme 1-acyl-sn-glycerol-3-phosphate acyltransferase converts LPA into phosphatidic acid (PA or 1,2-diacyl-sn-glycerol 3-phosphate) by esterifying an acyl-group to the sn-2 position of the glycerol backbone. PA is then transferred to the inner mitochondrial membrane to continue cardiolipin synthesis. Fourth, magnesium-dependent phosphatidate cytidylyltransferase catalyzes the conversion of PA into CDP-diacylglycerol. Fifth, CDP-diacylglycerol--glycerol-3-phosphate 3-phosphatidyltransferase synthesizes phosphatidylglycerophosphate (PGP). Sixth, phosphatidylglycerophosphatase and protein-tyrosine phosphatase dephosphorylates PGP to form phosphatidylglycerol (PG). Last, cardiolipin synthase catalyzes the synthesis of cardiolipin by transferring a phosphatidyl group from a second CDP-diacylglycerol to PG. It requires a divalent metal cation cofactor.

References:
PMID 16678169, PMID 21173190, PMID 22409430, PMID 16460752, PMID 18238778, PMID 24549054, PMID 7772607, PMID 14702039, PMID 17974005